One subsystem of L_lactis_NZ9000 (DriesClose/Validation-PaRMMoSaHN), a genome-scale metabolic model of an organism or community that the file does not name: 15 reactions and 4 genes.

- Ribose 1-phosphate <-> ribose-5-phosphate in the cytosol. D-Ribose 1,5-phosphomutase (EC 5.4.2.7, 2.7.5.6), encoded by KDHFCO_08300.
- beta-D-Glucose + ATP -> H+ + ADP + beta-D-Glucose 6-phosphate in the cytosol. ATP:beta-D-glucose 6-phosphotransferase (EC 2.7.1.1, 2.7.1.2), encoded by KDHFCO_11945.
- Glucose-1-phosphate <-> beta-D-Glucose 6-phosphate in the cytosol. alpha-D-glucose 1,6-phosphomutase (EC 5.4.2.2, 2.7.5.1), no gene assigned.
- alpha-D-Hexose 1-phosphate <-> alpha-D-Hexose 6-phosphate in the cytosol. alpha-D-Hexose 1-phosphate 1,6-phosphomutase (EC 5.4.2.2, 2.7.5.1), no gene assigned.
- Phosphate + Starch -> Glucose-1-phosphate + Amylose in the cytosol. 1,4-alpha-D-Glucan:orthophosphate alpha-D-glucosyltransferase (EC 2.4.1.1), encoded by KDHFCO_09675.
- Glucose-1-phosphate <-> D-glucose-6-phosphate in the cytosol. alpha-D-Glucose 1-phosphate 1,6-phosphomutase (EC 5.4.2.2, 2.7.5.1), no gene assigned.
- Phosphate + branching glycogen <-> Glucose-1-phosphate + glycogen(n-1)branch in the cytosol. glycogen phosphorylase (EC 2.4.1.1), encoded by KDHFCO_09675.
- Maltose + Amylotriose <-> D-Glucose + Maltotetraose in the cytosol. Amylomaltase (maltotriose) (EC 2.4.1.25, 2.4.1.3), encoded by KDHFCO_03925.
- D-Glucose + ATP -> H+ + ADP + D-glucose-6-phosphate in the cytosol. ATP:D-glucose 6-phosphotransferase (EC 2.7.1.1, 2.7.1.2), encoded by KDHFCO_11945.
- Maltose + Maltotetraose <-> D-Glucose + Maltopentaose in the cytosol. Amylomaltase (maltotetraose) (EC 2.4.1.25, 2.4.1.3), encoded by KDHFCO_03925.
- Maltose + Maltopentaose <-> D-Glucose + Maltohexaose in the cytosol. Amylomaltase (maltopentaose) (EC 2.4.1.25, 2.4.1.3), encoded by KDHFCO_03925.
- Maltose + Maltohexaose <-> D-Glucose + Maltoheptaose in the cytosol. Amylomaltase (maltohexaose) (EC 2.4.1.25, 2.4.1.3), encoded by KDHFCO_03925.
- Ribose 1-phosphate <-> alpha-D-Ribose 5-phosphate in the cytosol. D-Ribose 1,5-phosphomutase (EC 5.4.2.7, 2.7.5.6), encoded by KDHFCO_08300.
- ATP + ALPHA-D-GLUCOSE -> H+ + ADP + 6-O-phosphonato-alpha-D-glucopyranose in the cytosol. ATP:alpha-D-glucose 6-phosphotransferase (EC 2.7.1.1, 2.7.1.2), encoded by KDHFCO_11945.
- Phosphate + Dextrin -> Glucose-1-phosphate + Amylose in the cytosol. R06185 (EC 2.4.1.1), encoded by KDHFCO_09675.

Subsystem: glycogen degradation II